Cardiolipin Biosynthesis CL(i-12:0/18:2(9Z,11Z)/22:0/a-25:0) (SMP0242122)

Organism: Homo sapiens
Category: Metabolite Pathway / Metabolic

Summary
Cardiolipin (CL) is an important component of the inner mitochondrial membrane where it constitutes about 20% of the total lipid composition. It is essential for the optimal function of numerous enzymes that are involved in mitochondrial energy metabolism (Wikipedia). Cardiolipin biosynthesis occurs mainly in the mitochondria, but there also exists an alternative synthesis route for CDP-diacylglycerol that takes place in the endoplasmic reticulum. This second route may supplement this pathway. All membrane-localized enzymes are coloured dark green in the image. First, dihydroxyacetone phosphate (or glycerone phosphate) from glycolysis is used by the cytosolic enzyme glycerol-3-phosphate dehydrogenase [NAD(+)] to synthesize sn-glycerol 3-phosphate. Second, the mitochondrial outer membrane enzyme glycerol-3-phosphate acyltransferase esterifies an acyl-group to the sn-1 position of sn-glycerol 3-phosphate to form 1-acyl-sn-glycerol 3-phosphate (lysophosphatidic acid or LPA). Third, the enzyme 1-acyl-sn-glycerol-3-phosphate acyltransferase converts LPA into phosphatidic acid (PA or 1,2-diacyl-sn-glycerol 3-phosphate) by esterifying an acyl-group to the sn-2 position of the glycerol backbone. PA is then transferred to the inner mitochondrial membrane to continue cardiolipin synthesis. Fourth, magnesium-dependent phosphatidate cytidylyltransferase catalyzes the conversion of PA into CDP-diacylglycerol. Fifth, CDP-diacylglycerol--glycerol-3-phosphate 3-phosphatidyltransferase synthesizes phosphatidylglycerophosphate (PGP). Sixth, phosphatidylglycerophosphatase and protein-tyrosine phosphatase dephosphorylates PGP to form phosphatidylglycerol (PG). Last, cardiolipin synthase catalyzes the synthesis of cardiolipin by transferring a phosphatidyl group from a second CDP-diacylglycerol to PG. It requires a divalent metal cation cofactor.

Reactions among these elements
1. Dihydroxyacetone phosphate + NADH => Glycerol 3-phosphate + NAD; catalyst: Glycerol-3-phosphate dehydrogenase [NAD(+)], cytoplasmic (GPD1)
2. Isododecanoyl-CoA + Glycerol 3-phosphate => Coenzyme A + LysoPA(i-12:0/0:0); catalyst: Glycerol-3-phosphate acyltransferase (GPAM)
3. LysoPA(i-12:0/0:0) + (9Z,11Z)-Octadecadienoyl-CoA => PA(i-12:0/18:2(9Z,11Z)) + Coenzyme A; catalyst: 1-Acyl-sn-glycerol-3-phosphate acyltransferase epsilon (AGPAT5)
4. Cytidine triphosphate + PA(i-12:0/18:2(9Z,11Z)) => Pyrophosphate + CDP-DG(i-12:0/18:2(9Z,11Z)); catalyst: Phosphatidate cytidylyltransferase 2 (CDS2)
5. CDP-DG(i-12:0/18:2(9Z,11Z)) + Glycerol 3-phosphate => PGP(i-12:0/18:2(9Z,11Z)) + Cytidine monophosphate; catalyst: CDP-diacylglycerol--glycerol-3-phosphate 3-phosphatidyltransferase, mitochondrial (PGS1)

Proteins
Glycerol-3-phosphate dehydrogenase [NAD(+)], cytoplasmic (GPD1, P21695); 1-Acyl-sn-glycerol-3-phosphate acyltransferase epsilon (AGPAT5, Q9NUQ2); Phosphatidate cytidylyltransferase 2 (CDS2, O95674); CDP-diacylglycerol--glycerol-3-phosphate 3-phosphatidyltransferase, mitochondrial (PGS1, Q32NB8); Phosphatidylglycerophosphatase and protein-tyrosine phosphatase 1 (PTPMT1, Q8WUK0); Cardiolipin synthase (CRLS1, Q9UJA2); Glycerol-3-phosphate acyltransferase

Genes in the diagram
GPAM

Metabolites
(9Z,11Z)-Octadecadienoyl-CoA; CDP-DG(i-12:0/18:2(9Z,11Z)); Coenzyme A; Cytidine monophosphate; Cytidine triphosphate; Dihydroxyacetone phosphate; Glycerol 3-phosphate; Hydrogen Ion; Isododecanoyl-CoA; LysoPA(i-12:0/0:0); NAD; NADH; PA(i-12:0/18:2(9Z,11Z)); PG(16:0/16:0); PGP(i-12:0/18:2(9Z,11Z)); Phosphate; Pyrophosphate; Water

References
PMID 16678169, PMID 21173190, PMID 22409430, PMID 18238778, PMID 24549054, PMID 7772607, PMID 14702039, PMID 17974005